iMM904 (lolmomarchal/BMI_206_project): Tyrosine  Tryptophan  and Phenylalanine Metabolism
Organism: Saccharomyces cerevisiae S288C
44 reactions and 35 genes.

1. aldehyde dehydrogenase (phenylacetaldehyde, NAD), EC 1.2.1.39
   water + NAD(1-) + phenylacetaldehyde → 2 hydron + NADH(2-) + phenylacetate  (cytosol)
   Genes: ALD2 [YMR170C] or ALD3 [YMR169C]
   Rhea 21392

2. indole-3-glycerol-phosphate synthase, EC 4.1.1.48
   1-(2-carboxylatophenylamino)-1-deoxy-D-ribulose 5-phosphate(3-) + hydron → (1S,2R)-1-C-(indol-3-yl)glycerol 3-phosphate(2-) + carbon dioxide + water  (cytosol)
   Genes: TRP3 [YKL211C]
   Rhea 23476

3. tryptophan synthase (indoleglycerol phosphate), EC 4.2.1.20
   (1S,2R)-1-C-(indol-3-yl)glycerol 3-phosphate(2-) + L-serine → glyceraldehyde 3-phosphate(2-) + water + L-tryptophan zwitterion  (cytosol)
   Genes: TRP5 [YGL026C]

4. L Tryptophanoxygen 2 3 oxidoreductase decyclizing, EC 1.13.11.11
   dioxygen + L-tryptophan zwitterion → N-formylkynurenine  (cytosol)
   Genes: BNA2 [YJR078W]

5. N Formyl L kynurenine amidohydrolase, EC 3.5.1.9
   N-formylkynurenine + water → L-kynurenine + formate + hydron  (cytosol)
   Genes: BNA3 [YJL060W]

6. kynureninase, EC 3.7.1.3
   L-kynurenine + water → L-alanine + anthranilate + hydron  (cytosol)
   Genes: BNA5 [YLR231C]
   Rhea 16813

7. anthranilate phosphoribosyltransferase, EC 2.4.2.18
   anthranilate + 5-O-phosphonato-alpha-D-ribofuranosyl diphosphate(5-) → diphosphate(3-) + N-(5-phosphonato-beta-D-ribosyl)anthranilate  (cytosol)
   Genes: TRP4 [YDR354W]
   Rhea 11768

8. phosphoribosylanthranilate isomerase (irreversible), EC 5.3.1.24
   N-(5-phosphonato-beta-D-ribosyl)anthranilate → 1-(2-carboxylatophenylamino)-1-deoxy-D-ribulose 5-phosphate(3-)  (cytosol)
   Genes: TRP1 [YDR007W]
   Rhea 21540

9. Indole-3-pyruvate decarboxylase, EC 4.1.1.74
   hydron + 3-(indol-3-yl)pyruvate ⇌ carbon dioxide + indol-3-ylacetaldehyde  (cytosol)
   Genes: PDC5 [YLR134W] or PDC1 [YLR044C] or PDC6 [YGR087C] or ARO10 [YDR380W]
   Rhea 18017

10. aldehyde dehydrogenase indole 3 acetaldehyde NADP, EC 1.2.1.5
   water + indol-3-ylacetaldehyde + NADP(3-) → 2 hydron + indole-3-acetate + NADPH(4-)  (cytosol)
   Genes: ALD6 [YPL061W]

11. kynurenine 3 monooxygenase, EC 1.14.13.9
   L-kynurenine + hydron + NADPH(4-) + dioxygen → water + 3-hydroxy-L-kynurenine zwitterion + NADP(3-)  (cytosol)
   Genes: BNA4 [YBL098W]
   Rhea 20545

12. 3 Hydroxy L kynurenine hydrolase, EC 3.7.1.3
   water + 3-hydroxy-L-kynurenine zwitterion → 2,3-dihydro-3-oxoanthranilic acid + L-alanine  (cytosol)
   Genes: BNA5 [YLR231C]
   Rhea 25143

13. 3 hydroxyanthranilate 3 4 dioxygenase, EC 1.13.11.6
   2,3-dihydro-3-oxoanthranilic acid + dioxygen → cis,cis-2-ammonio-3-(3-oxoprop-1-enyl)but-2-enedioate(1-) + hydron  (cytosol)
   Genes: BNA1 [YJR025C]
   Rhea 17953

14. N formyltyrosine oxidase
   2 N Formyl L tyrosine + hydron + NADPH(4-) → N N bisformyl dityrosine + NADP(3-)  (cytosol)
   Genes: DIT2 [YDR402C] and NCP1 [YHR042W]

15. prephenate dehydrogenase NADP, EC 1.3.1.13
   NADP(3-) + prephenate(2-) → 3-(4-hydroxyphenyl)pyruvate + carbon dioxide + NADPH(4-)  (cytosol)
   Genes: TYR1 [YBR166C]

16. 4 Hydroxyphenylpyruvateoxygen oxidoreductase, EC 1.13.11.27
   3-(4-hydroxyphenyl)pyruvate + dioxygen → carbon dioxide + homogentisate  (cytosol)
   Rhea 16189

17. Homogentisateoxygen 1 2 oxidoreductase decyclizing, EC 1.13.11.5
   homogentisate + dioxygen → 4-maleylacetoacetate + hydron  (cytosol)
   Rhea 15449

18. maleylacetoacetate isomerase, EC 5.2.1.2
   4-maleylacetoacetate → 4-fumarylacetoacetate(2-)  (cytosol)
   Rhea 14817

19. fumarylacetoacetase, EC 3.7.1.2
   4-fumarylacetoacetate(2-) + water → acetoacetate + fumarate(2-) + hydron  (cytosol)
   Rhea 10244

20. prephenate dehydratase, EC 4.2.1.51
   hydron + prephenate(2-) → carbon dioxide + water + keto-phenylpyruvate  (cytosol)
   Genes: PHA2 [YNL316C]

21. phenylalanine transaminase, EC 2.6.1.58
   2-oxoglutarate(2-) + L-phenylalanine zwitterion ⇌ L-glutamate(1-) + keto-phenylpyruvate  (cytosol)
   Genes: ARO9 [YHR137W] or ARO8 [YGL202W]
   Rhea 25152

22. tryptophan transaminase, EC 2.6.1.27
   2-oxoglutarate(2-) + L-tryptophan zwitterion ⇌ L-glutamate(1-) + 3-(indol-3-yl)pyruvate  (cytosol)
   Genes: ARO8 [YGL202W] or ARO9 [YHR137W]
   Rhea 14093

23. tyrosine transaminase, EC 2.6.1.5
   3-(4-hydroxyphenyl)pyruvate + L-glutamate(1-) → 2-oxoglutarate(2-) + L-tyrosine  (cytosol)
   Genes: ARO8 [YGL202W] or ARO9 [YHR137W] or AAT2 [YLR027C]
   Rhea 15093

24. L tyrosine N formyltransferase, EC 2.1.2.3
   (6R)-10-formyltetrahydrofolate(2-) + L-tyrosine → N Formyl L tyrosine + hydron + (6S)-5,6,7,8-tetrahydrofolate(2-)  (cytosol)
   Genes: DIT1 [YDR403W]

25. shikimate dehydrogenase, EC 1.1.1.25
   3-dehydroshikimate + hydron + NADPH(4-) → NADP(3-) + shikimate  (cytosol)
   Genes: ARO1 [YDR127W]
   Rhea 17737

26. shikimate kinase, EC 2.7.1.71
   ATP(4-) + shikimate → ADP(3-) + hydron + 3-phosphonatoshikimate(3-)  (cytosol)
   Genes: ARO1 [YDR127W]
   Rhea 13121

27. 3-phosphoshikimate 1-carboxyvinyltransferase, EC 2.5.1.19
   phosphonatoenolpyruvate + 3-phosphonatoshikimate(3-) → 5-O-(1-carboxylatovinyl)-3-phosphonatoshikimate + hydrogenphosphate  (cytosol)
   Genes: ARO1 [YDR127W]
   Rhea 21256

28. chorismate synthase, EC 4.2.3.5
   5-O-(1-carboxylatovinyl)-3-phosphonatoshikimate → chorismate(2-) + hydrogenphosphate  (cytosol)
   Genes: ARO2 [YGL148W]
   Rhea 21020

29. chorismate mutase, EC 5.4.99.5
   chorismate(2-) → prephenate(2-)  (cytosol)
   Genes: ARO7 [YPR060C]

30. prephenate dehydrogenase, EC 1.3.1.12
   NAD(1-) + prephenate(2-) → 3-(4-hydroxyphenyl)pyruvate + carbon dioxide + NADH(2-)  (cytosol)

31. aldehyde dehydrogenase indole 3 acetaldehyde NAD mitochondrial, EC 1.2.1.3
   water + indol-3-ylacetaldehyde + NAD(1-) → 2 hydron + indole-3-acetate + NADH(2-)  (mitochondrion)
   Genes: ALD4 [YOR374W]
   Rhea 30867

32. aldehyde dehydrogenase indole 3 acetaldehyde NADP mitochondrial, EC 1.2.1.5
   water + indol-3-ylacetaldehyde + NADP(3-) → 2 hydron + indole-3-acetate + NADPH(4-)  (mitochondrion)
   Genes: ALD4 [YOR374W] or ALD5 [YER073W]

33. amidase, EC 3.5.1.4
   water + 2-phenylacetamide → ammonium + phenylacetate  (cytosol)
   Genes: AMD2 [YDR242W]
   Rhea 64820

34. amidase, EC 3.5.1.4
   water + indole-3-acetamide → indole-3-acetate + ammonium  (cytosol)
   Genes: AMD2 [YDR242W]
   Rhea 34371

35. catalase, EC 1.11.1.6
   2 hydrogen peroxide → 2 water + dioxygen  (cytosol)
   Genes: CTT1 [YGR088W]
   Rhea 20309

36. catalase A peroxisomal, EC 1.11.1.6
   2 hydrogen peroxide → 2 water + dioxygen  (peroxisome)
   Genes: CTA1 [YDR256C]
   Rhea 20309

37. 3-deoxy-D-arabino-heptulosonate 7-phosphate synthetase, EC 4.1.2.15
   D-erythrose 4-phosphate(2-) + water + phosphonatoenolpyruvate → 7-phospho-2-dehydro-3-deoxy-D-arabino-heptonate + hydrogenphosphate  (cytosol)
   Genes: ARO4 [YBR249C] or ARO3 [YDR035W]
   Rhea 14717

38. 3-dehydroquinate synthase, EC 4.2.3.4
   7-phospho-2-dehydro-3-deoxy-D-arabino-heptonate → 3-dehydroquinate + hydrogenphosphate  (cytosol)
   Genes: ARO1 [YDR127W]
   Rhea 21968

39. 3-dehydroquinate dehydratase, irreversible, EC 4.2.1.10
   3-dehydroquinate → 3-dehydroshikimate + water  (cytosol)
   Genes: ARO1 [YDR127W]
   Rhea 21096

40. 2 deoxy D arabino heptulosonate 7 phosphate synthetase mitochondrial, EC 4.1.2.15
   D-erythrose 4-phosphate(2-) + water + phosphonatoenolpyruvate → 7-phospho-2-dehydro-3-deoxy-D-arabino-heptonate + hydrogenphosphate  (mitochondrion)
   Genes: ARO3 [YDR035W]
   Rhea 14717

41. diamine transaminase, EC 2.6.1.29
   acetyl-CoA(4-) + spermine(4+) → N(1)-acetylsperminium(3+) + coenzyme A(4-) + hydron  (cytosol)
   Rhea 33099

42. Spermidine acetyltransferase, EC 2.3.1.57
   acetyl-CoA(4-) + spermidine(3+) → N(1)-acetylspermidinium(2+) + coenzyme A(4-) + hydron  (cytosol)
   Rhea 28150

43. tyrosine transaminase irreversible mitochondrial, EC 2.6.1.5
   3-(4-hydroxyphenyl)pyruvate + L-glutamate(1-) → 2-oxoglutarate(2-) + L-tyrosine  (mitochondrion)
   Genes: AAT1 [YKL106W]
   Rhea 15093

44. tyrosine transaminase irreversible peroxisomal, EC 2.6.1.5
   3-(4-hydroxyphenyl)pyruvate + L-glutamate(1-) → 2-oxoglutarate(2-) + L-tyrosine  (peroxisome)
   Genes: AAT2 [YLR027C]
   Rhea 15093